D-Glutamine and D-glutamate metabolism in Acidithiobacillus ferrooxidans (strain ATCC 23270 / DSM 14882 / NCIB 8455)
Subsystem of Path2Models BMID000000141497, a genome-scale metabolic model of Acidithiobacillus ferrooxidans (strain ATCC 23270 / DSM 14882 / NCIB 8455). It holds 6 reactions and 15 genes.
The model assigns no subsystems; reactions are grouped by the KEGG pathway of their KEGG reaction, so a group may be only a fragment of its pathway. Arrows are two-way because the pipeline did not curate directions.

reaction | equation | compartment | EC | gene rule | PMID
UDP-N-acetylmuramoyl-L-alanine:D-glutamate ligase(ADP-forming) | H(+) + ADP + phosphate + UDP-N-acetylmuramoyl-L-alanyl-D-glutamate(4-) ⇌ UDP-N-acetylmuramoyl-L-alaninate(3-) + ATP + D-glutamate | intracellular | 6.3.2.9 | murD [AFE_0208] or MetaCyc_GH3S_208_MONOMER | -
glutamate racemase | L-glutamate ⇌ D-glutamate | intracellular | 5.1.1.3 | murI [AFE_2842] or MetaCyc_GH3S_2837_MONOMER | -
UDP-N-acetylmuramate:L-alanine ligase (ADP-forming) | H(+) + UDP-N-acetylmuramoyl-L-alaninate(3-) + ADP + phosphate ⇌ ATP + L-alanine zwitterion + UDP-N-acetyl-alpha-D-muramate | intracellular | 6.3.2.8 | murC [AFE_0205] or MetaCyc_GH3S_205_MONOMER | -
L-Glutamine amidohydrolase | H2O + L-glutamine zwitterion ⇌ NH4(+) + L-glutamate | intracellular | 1.4.1.13, 1.4.7.1, 3.5.1.2, 3.5.1.38, 4.3.3.6, 6.3.5.4, 6.3.5.5 | glnA [AFE_0466] or MetaCyc_GH3S_639_MONOMER or MetaCyc_GH3S_640_MONOMER or MetaCyc_GH3S_729_MONOMER or MetaCyc_GH3S_730_MONOMER or MetaCyc_GH3S_1351_MONOMER | -
L-glutamate:NAD+ oxidoreductase (deaminating) | H2O + NAD(+) + L-glutamate ⇌ H(+) + NADH(2-) + NH4(+) + 2-oxoglutarate | intracellular | 1.4.1.2, 1.4.1.3, 1.4.1.4 | AFE_RS03455 [AFE_0729] or gltB [AFE_0730] or AFE_RS09345 [AFE_2022] | -
L-Glutamate:NADP+ oxidoreductase (deaminating) | H2O + NADP(+) + L-glutamate ⇌ H(+) + NH4(+) + 2-oxoglutarate + NADPH | intracellular | 1.4.1.13, 1.4.1.2, 1.4.1.3, 1.4.1.4 | AFE_RS03455 [AFE_0729] or gltB [AFE_0730] or AFE_RS09345 [AFE_2022] or MetaCyc_GH3S_729_MONOMER or MetaCyc_GH3S_730_MONOMER | -

Genes: murC, MetaCyc_GH3S_205_MONOMER, murD, MetaCyc_GH3S_208_MONOMER, murI, MetaCyc_GH3S_2837_MONOMER, glnA, MetaCyc_GH3S_639_MONOMER, MetaCyc_GH3S_640_MONOMER, MetaCyc_GH3S_729_MONOMER, MetaCyc_GH3S_730_MONOMER, MetaCyc_GH3S_1351_MONOMER, AFE_RS03455, gltB, AFE_RS09345